Shigella flexneri 2a str. 2457T_GCF_000007405.1.seed (wupeng1998/PEAR): Arginine and proline metabolism
Organism: Shigella flexneri 2a str. 2457T
28 reactions and 23 genes.
The model file names no subsystems; reactions are grouped by the subsystem or pathway that their identifiers have in BiGG, VMH, KEGG or MetaCyc, so a group may be only a fragment of its pathway.

- H2O + NADP + gamma-glutamyl-gamma-butyraldehyde => NADPH + 2 H+ + gamma-Glutamyl-GABA in the cytosol. gamma-glutamyl-gamma aminobutyric acid dehydrogenase (EC 1.2.1.-), encoded by WP_001009130.1.
- H2O + gamma-Glutamyl-GABA <=> L-Glutamate + GABA in the cytosol. 4-(Glutamylamino)butanoate amidohydrolase (EC 3.5.1.94), encoded by WP_005049729.1.
- ATP + L-Glutamate => ADP + L-Glutamyl 5-phosphate in the cytosol. ATP:L-glutamate 5-phosphotransferase (EC 2.7.2.11), encoded by WP_001285281.1.
- NADPH + H+ + L-Glutamyl 5-phosphate => NADP + Phosphate + L-Glutamate5-semialdehyde in the cytosol. L-glutamate-5-semialdehyde:NADP+ 5-oxidoreductase (phosphorylating) (EC 1.2.1.41), encoded by WP_000893267.1.
- L-Glutamate5-semialdehyde => H2O + H+ + 1-Pyrroline-5-carboxylate in the cytosol. L-glutamate 5-semialdehyde dehydratase (spontaneous), no gene assigned.
- NADP + L-Proline <=> NADPH + 2 H+ + 1-Pyrroline-5-carboxylate in the cytosol. L-Proline:NADP+ 5-oxidoreductase (EC 1.5.1.2), encoded by WP_001295331.1.
- NAD + L-Proline <=> NADH + 2 H+ + 1-Pyrroline-5-carboxylate in the cytosol. L-Proline:NAD+ 5-oxidoreductase (EC 1.5.1.2), encoded by WP_001295331.1.
- Acetyl-CoA + L-Glutamate => CoA + H+ + N-Acetyl-L-glutamate in the cytosol. Acetyl-CoA:L-glutamate N-acetyltransferase (EC 2.3.1.1), encoded by WP_000237959.1.
- ATP + N-Acetyl-L-glutamate <=> ADP + n-acetylglutamyl-phosphate in the cytosol. ATP:N-acetyl-L-glutamate 5-phosphotransferase (EC 2.7.2.8), encoded by WP_077696320.1.
- NADPH + H+ + n-acetylglutamyl-phosphate => NADP + Phosphate + 2-Acetamido-5-oxopentanoate in the cytosol. N-acetyl-L-glutamate-5-semialdehyde:NADP+ 5-oxidoreductase (phosphrylating) (EC 1.2.1.38), encoded by WP_000935388.1.
- 2-Oxoglutarate + N-Acetylornithine <=> L-Glutamate + 2-Acetamido-5-oxopentanoate in the cytosol. N2-Acetyl-L-ornithine:2-oxoglutarate aminotransferase (EC 2.6.1.11), encoded by WP_000963807.1.
- 2-Oxoglutarate + Putrescine <=> L-Glutamate + 4-Aminobutanal in the cytosol. putrescine:2-oxoglutarate aminotransferase (EC 2.6.1.29, 2.6.1.82), encoded by WP_005051020.1.
- ATP + L-Glutamate + Putrescine => ADP + Phosphate + H+ + gamma-L-Glutamylputrescine in the cytosol. glutamate putrescine ligase (EC 6.3.1.11), encoded by WP_005049726.1.
- H2O + N-Succinyl-L-glutamate <=> L-Glutamate + Succinate in the cytosol. N-succinyl-L-glutamate amidohydrolase (EC 3.5.1.96), encoded by WP_000368511.1.
- H2O + NAD + 4-Aminobutanal => NADH + 2 H+ + GABA in the cytosol. 4-aminobutanal:NAD+ 1-oxidoreductase (EC 1.2.1.-, 1.2.1.19, 1.2.1.3), encoded by WP_001163923.1.
- H2O + 4-Guanidinobutanamide => NH3 + 4-Guanidinobutanoate in the cytosol. 4-Guanidinobutanamide amidohydrolase (EC 3.5.1.4), encoded by WP_001139559.1.
- L-Arginine + H+ => CO2 + Agmatine in the cytosol. L-arginine carboxy-lyase (agmatine-forming) (EC 4.1.1.19), encoded by WP_011110619.1 or WP_011069591.1.
- H2O + Agmatine => Urea + Putrescine in the cytosol. Agmatine amidinohydrolase (EC 3.5.3.11), encoded by WP_000105566.1.
- NADPH + H+ + Putrescine + L-Aspartate4-semialdehyde => H2O + NADP + (2S)-2-amino-5-[(3-aminopropyl)amino]pentanoate in the cytosol. carboxyspermidine:NADP+ oxidoreductase (EC 1.5.1.-, 1.5.1.43), no gene assigned.
- (2S)-2-amino-5-[(3-aminopropyl)amino]pentanoate + H+ => CO2 + Spermidine in the cytosol. carboxyspermidine carboxy-lyase (spermidine-forming) (EC 4.1.1.-, 4.1.1.96), no gene assigned.
- L-Arginine + Succinyl-CoA => CoA + H+ + N2-Succinyl-L-arginine in the cytosol. succinyl-CoA:L-arginine N2-succinyltransferase (EC 2.3.1.109), encoded by WP_000989414.1.
- H2O + NAD + N-Succinyl-L-glutamate 5-semialdehyde => NADH + 2 H+ + N-Succinyl-L-glutamate in the cytosol. N-succinyl-L-glutamate 5-semialdehyde:NAD+ oxidoreductase (EC 1.2.1.-, 1.2.1.71), encoded by WP_000177221.1.
- H2O + N-Acetylornithine <=> Acetate + Ornithine in the cytosol. N2-Acetyl-L-ornithine amidohydrolase (EC 3.5.1.14, 3.5.1.16), encoded by WP_005050468.1.
- H2O + N-Acetyl-L-citrulline <=> Acetate + Citrulline in the cytosol. N-acetyl-L-citrulline amidohydrolase (EC 3.5.1.16), encoded by WP_005050468.1.
- Ornithine + H+ => CO2 + Putrescine in the cytosol. L-ornithine carboxy-lyase (putrescine-forming) (EC 4.1.1.17), encoded by WP_005085661.1.
- Ornithine + Carbamoylphosphate => Phosphate + H+ + Citrulline in the cytosol. Carbamoyl-phosphate:L-ornithine carbamoyltransferase (EC 2.1.3.3), encoded by WP_000012908.1.
- H2O + NAD + gamma-glutamyl-gamma-butyraldehyde => NADH + 2 H+ + gamma-Glutamyl-GABA in the cytosol. rxn05126 (EC 1.2.1.-), encoded by WP_001009130.1.
- H2O + 3 H+ + Allophanate => 2 CO2 + 2 NH3 in the cytosol. Urea-1-carboxylate amidohydrolase (EC 3.5.1.54), encoded by WP_001188346.1.